One subsystem of Enterobacter-Hormaechei (paromita98/RECONSTRUCTION-OF-GENOME-SCALE-METABOLIC-MODEL), a genome-scale metabolic model of Enterobacter hormaechei: 23 reactions and 13 genes.

1. 2,5-dioxopentanoate:NADP+ 5-oxidoreductase, EC 1.2.1.26
   H2O + NADP + 2,5-Dioxopentanoate <=> 2 H+ + 2-Oxoglutarate + NADPH  (cytosol)
   Genes: NZ_CP035385_1_1187028_1185559 or NZ_CP035385_1_2208877_2210373 or NZ_CP035385_1_2261572_2263008 or NZ_CP035385_1_2338195_2339535 or NZ_CP035385_1_2487326_2485905 or NZ_CP035385_1_3870163_3868730 or NZ_CP035385_1_4301117_4299681 or NZ_CP035385_1_4646031_4644496 or NZ_CP035385_1_571692_573056 or NZ_CP035385_1_590638_589175

2. Acetaldehyde:NAD+ oxidoreductase, EC 1.2.1.5
   H2O + NAD + Acetaldehyde => 2 H+ + NADH + Acetate  (cytosol)
   Genes: NZ_CP035385_1_1187031_1185580 or NZ_CP035385_1_2208877_2210373 or NZ_CP035385_1_2261572_2263008 or NZ_CP035385_1_2338195_2339535 or NZ_CP035385_1_2487353_2485905 or NZ_CP035385_1_3870163_3868730 or NZ_CP035385_1_4301117_4299681 or NZ_CP035385_1_4646031_4644496 or NZ_CP035385_1_571692_573056 or NZ_CP035385_1_590638_589175

3. 3-aminopropanal:NAD+ oxidoreductase, EC 1.2.1.19, 1.5.1.35
   2 H+ + NADH + beta-Alanine <=> H2O + NAD + 3-Aminopropanal  (cytosol)
   Genes: NZ_CP035385_1_1187031_1185580 or NZ_CP035385_1_2208877_2210373 or NZ_CP035385_1_2261572_2263008 or NZ_CP035385_1_2487353_2485905 or NZ_CP035385_1_3870163_3868730 or NZ_CP035385_1_4301117_4299681 or NZ_CP035385_1_4646031_4644496 or NZ_CP035385_1_571692_573056 or NZ_CP035385_1_590638_589175

4. D-Glyceraldehyde:NAD+ oxidoreductase, EC 1.2.1.3, 1.1.1.70
   H2O + NAD + D-Glyceraldehyde => 2 H+ + NADH + Glycerate  (cytosol)
   Genes: NZ_CP035385_1_1187028_1185559 or NZ_CP035385_1_2208877_2210373 or NZ_CP035385_1_2261572_2263008 or NZ_CP035385_1_2487326_2485905 or NZ_CP035385_1_3870163_3868730 or NZ_CP035385_1_4301117_4299681 or NZ_CP035385_1_4646031_4644496 or NZ_CP035385_1_571692_573056 or NZ_CP035385_1_590638_589175

5. 4-Aminobutyraldehyde:NAD+ oxidoreductase, EC 1.2.1.3, 1.1.1.70
   H2O + NADP + 4-Aminobutanal => 2 H+ + NADPH + GABA  (cytosol)
   Genes: NZ_CP035385_1_1187028_1185559 or NZ_CP035385_1_2208877_2210373 or NZ_CP035385_1_2261572_2263008 or NZ_CP035385_1_2487326_2485905 or NZ_CP035385_1_3870163_3868730 or NZ_CP035385_1_4301117_4299681 or NZ_CP035385_1_4646031_4644496 or NZ_CP035385_1_571692_573056 or NZ_CP035385_1_590638_589175

6. 4-aminobutanal:NAD+ 1-oxidoreductase, EC 1.2.1.19, 1.5.1.35
   H2O + NAD + 4-Aminobutanal => 2 H+ + NADH + GABA  (cytosol)
   Genes: NZ_CP035385_1_1187028_1185559 or NZ_CP035385_1_2208877_2210373 or NZ_CP035385_1_2261572_2263008 or NZ_CP035385_1_2487326_2485905 or NZ_CP035385_1_3870163_3868730 or NZ_CP035385_1_4301117_4299681 or NZ_CP035385_1_4646031_4644496 or NZ_CP035385_1_571692_573056 or NZ_CP035385_1_590638_589175

7. Indole-3-acetaldehyde:NAD+ oxidoreductase, EC 1.2.1.3, 1.1.1.70
   H2O + NAD + Indoleacetaldehyde <=> 2 H+ + NADH + Indoleacetate  (cytosol)
   Genes: NZ_CP035385_1_1187028_1185559 or NZ_CP035385_1_2208877_2210373 or NZ_CP035385_1_2261572_2263008 or NZ_CP035385_1_2487326_2485905 or NZ_CP035385_1_3870163_3868730 or NZ_CP035385_1_4301117_4299681 or NZ_CP035385_1_4646031_4644496 or NZ_CP035385_1_571692_573056 or NZ_CP035385_1_590638_589175

8. 2-Propyn-1-al:NAD+ oxidoreductase, EC 1.2.1.3, 1.1.1.70
   H2O + NAD + 2-Propyn-1-al <=> 2 H+ + NADH + Propynoate  (cytosol)
   Genes: NZ_CP035385_1_1187028_1185559 or NZ_CP035385_1_2208877_2210373 or NZ_CP035385_1_2261572_2263008 or NZ_CP035385_1_2487326_2485905 or NZ_CP035385_1_3870163_3868730 or NZ_CP035385_1_4301117_4299681 or NZ_CP035385_1_4646031_4644496 or NZ_CP035385_1_571692_573056 or NZ_CP035385_1_590638_589175

9. D-Glucuronolactone:NAD+ oxidoreductase, EC 1.2.1.3, 1.1.1.70
   2 H2O + NAD + Glucurone => 3 H+ + NADH + D-Glucarate  (cytosol)
   Genes: NZ_CP035385_1_1187028_1185559 or NZ_CP035385_1_2208877_2210373 or NZ_CP035385_1_2261572_2263008 or NZ_CP035385_1_2487326_2485905 or NZ_CP035385_1_3870163_3868730 or NZ_CP035385_1_4301117_4299681 or NZ_CP035385_1_4646031_4644496 or NZ_CP035385_1_571692_573056 or NZ_CP035385_1_590638_589175

10. 4-Trimethylammoniobutanal:NAD+ 1-oxidoreductase, EC 1.2.1.47
   H2O + NAD + 4-Trimethylammoniobutanal <=> 2 H+ + NADH + gamma-butyrobetaine  (cytosol)
   Genes: NZ_CP035385_1_1187028_1185559 or NZ_CP035385_1_2208877_2210373 or NZ_CP035385_1_2261572_2263008 or NZ_CP035385_1_2487326_2485905 or NZ_CP035385_1_3870163_3868730 or NZ_CP035385_1_4301117_4299681 or NZ_CP035385_1_4646031_4644496 or NZ_CP035385_1_571692_573056 or NZ_CP035385_1_590638_589175

11. 3,4-Dihydroxyphenylacetaldehyde:NAD+ oxidoreductase, EC 1.2.1.29
   H2O + NAD + Protocatechuatealdehyde <=> 2 H+ + NADH + Homoprotocatechuate  (cytosol)
   Genes: NZ_CP035385_1_1187031_1185580 or NZ_CP035385_1_2208877_2210373 or NZ_CP035385_1_2261572_2263008 or NZ_CP035385_1_2338195_2339535 or NZ_CP035385_1_2487353_2485905 or NZ_CP035385_1_3870163_3868730 or NZ_CP035385_1_4301126_4299681 or NZ_CP035385_1_4646031_4644496 or NZ_CP035385_1_571692_573056 or NZ_CP035385_1_590638_589175

12. (S)-Methylmalonate semialdehyde:NAD+ oxidoreductase, EC 1.2.1.3, 1.1.1.70
   H2O + NAD + 3-Oxo-2-methylpropanoate <=> 2 H+ + NADH + Methylmalonate  (cytosol)
   Genes: NZ_CP035385_1_1187028_1185559 or NZ_CP035385_1_2208877_2210373 or NZ_CP035385_1_2261572_2263008 or NZ_CP035385_1_2487326_2485905 or NZ_CP035385_1_3870163_3868730 or NZ_CP035385_1_4301117_4299681 or NZ_CP035385_1_4646031_4644496 or NZ_CP035385_1_571692_573056 or NZ_CP035385_1_590638_589175

13. Imidazole acetaldehyde:NAD+ oxidoreductase, EC 1.2.1.3, 1.1.1.70
   H2O + NAD + Imidazole acetaldehyde <=> 2 H+ + NADH + 4-Imidazoleacetate  (cytosol)
   Genes: NZ_CP035385_1_1187028_1185559 or NZ_CP035385_1_2208877_2210373 or NZ_CP035385_1_2261572_2263008 or NZ_CP035385_1_2487326_2485905 or NZ_CP035385_1_3870163_3868730 or NZ_CP035385_1_4301117_4299681 or NZ_CP035385_1_4646031_4644496 or NZ_CP035385_1_571692_573056 or NZ_CP035385_1_590638_589175

14. 3alpha,7alpha-Dihydroxy-5beta-cholestan-26-al:NAD+ oxidoreductase, EC 1.2.1.3, 1.1.1.70
   H2O + NAD + 3alpha,7alpha-Dihydroxy-5beta-cholestan-26-al <=> 2 H+ + NADH + 3alpha,7alpha-Dihydroxy-5beta-cholestanate  (cytosol)
   Genes: NZ_CP035385_1_1187028_1185559 or NZ_CP035385_1_2208877_2210373 or NZ_CP035385_1_2261572_2263008 or NZ_CP035385_1_2487326_2485905 or NZ_CP035385_1_3870163_3868730 or NZ_CP035385_1_4301117_4299681 or NZ_CP035385_1_4646031_4644496 or NZ_CP035385_1_571692_573056 or NZ_CP035385_1_590638_589175

15. 3,4-Dihydroxymandelaldehyde:NAD+ oxidoreductase, EC 1.2.1.5
   H2O + NAD + 3,4-Dihydroxymandelaldehyde <=> 2 H+ + NADH + Dihydroxymandelic acid  (cytosol)
   Genes: NZ_CP035385_1_1187031_1185580 or NZ_CP035385_1_2208877_2210373 or NZ_CP035385_1_2261572_2263008 or NZ_CP035385_1_2338195_2339535 or NZ_CP035385_1_2487353_2485905 or NZ_CP035385_1_3870163_3868730 or NZ_CP035385_1_4301117_4299681 or NZ_CP035385_1_4646031_4644496 or NZ_CP035385_1_571692_573056 or NZ_CP035385_1_590638_589175

16. 3-Methoxy-4-hydroxyphenylglycolaldehyde:NAD+ oxidoreductase, EC 1.2.1.5
   H2O + NAD + 3-Methoxy-4-hydroxyphenylglycolaldehyde <=> 2 H+ + NADH + Vanillylmandelic acid  (cytosol)
   Genes: NZ_CP035385_1_1187031_1185580 or NZ_CP035385_1_2208877_2210373 or NZ_CP035385_1_2261572_2263008 or NZ_CP035385_1_2338195_2339535 or NZ_CP035385_1_2487353_2485905 or NZ_CP035385_1_3870163_3868730 or NZ_CP035385_1_4301117_4299681 or NZ_CP035385_1_4646031_4644496 or NZ_CP035385_1_571692_573056 or NZ_CP035385_1_590638_589175

17. 5-Hydroxyindoleacetaldehyde:NAD+ oxidoreductase, EC 1.2.1.3, 1.1.1.70
   H2O + NAD + 5-Hydroxyindoleacetaldehyde <=> 2 H+ + NADH + 5-Hydroxyindoleacetate  (cytosol)
   Genes: NZ_CP035385_1_1187028_1185559 or NZ_CP035385_1_2208877_2210373 or NZ_CP035385_1_2261572_2263008 or NZ_CP035385_1_2487326_2485905 or NZ_CP035385_1_3870163_3868730 or NZ_CP035385_1_4301117_4299681 or NZ_CP035385_1_4646031_4644496 or NZ_CP035385_1_571692_573056 or NZ_CP035385_1_590638_589175

18. N4-Acetylaminobutanal:NAD+ oxidoreductase, EC 1.2.1.3, 1.1.1.70
   H2O + NAD + N4-Acetylaminobutanal <=> 2 H+ + NADH + 4-Acetamidobutanoate  (cytosol)
   Genes: NZ_CP035385_1_1187028_1185559 or NZ_CP035385_1_2208877_2210373 or NZ_CP035385_1_2261572_2263008 or NZ_CP035385_1_2487326_2485905 or NZ_CP035385_1_3870163_3868730 or NZ_CP035385_1_4301117_4299681 or NZ_CP035385_1_4646031_4644496 or NZ_CP035385_1_571692_573056 or NZ_CP035385_1_590638_589175

19. Chloroacetaldehyde:NAD+ oxidoreductase, EC 1.2.1.3, 1.1.1.70
   H2O + NAD + 2-Chloroethanal <=> 2 H+ + NADH + Chloroacetic acid  (cytosol)
   Genes: NZ_CP035385_1_1187028_1185559 or NZ_CP035385_1_2208877_2210373 or NZ_CP035385_1_2261572_2263008 or NZ_CP035385_1_2487326_2485905 or NZ_CP035385_1_3870163_3868730 or NZ_CP035385_1_4301117_4299681 or NZ_CP035385_1_4646031_4644496 or NZ_CP035385_1_571692_573056 or NZ_CP035385_1_590638_589175

20. Aldehyde:NAD+ oxidoreductase, EC 1.2.1.3, 1.1.1.70
   H2O + NAD + Perillaldehyde <=> 2 H+ + NADH + Perillic acid  (cytosol)
   Genes: NZ_CP035385_1_1187028_1185559 or NZ_CP035385_1_2208877_2210373 or NZ_CP035385_1_2261572_2263008 or NZ_CP035385_1_2487326_2485905 or NZ_CP035385_1_3870163_3868730 or NZ_CP035385_1_4301117_4299681 or NZ_CP035385_1_4646031_4644496 or NZ_CP035385_1_571692_573056 or NZ_CP035385_1_590638_589175

21. 1-octanal dehydrogenase (NAD+), EC 1.2.1.3, 1.1.1.70
   H2O + NAD + octanal <=> 2 H+ + NADH + octanoate  (cytosol)
   Genes: NZ_CP035385_1_1187028_1185559 or NZ_CP035385_1_2208877_2210373 or NZ_CP035385_1_2261572_2263008 or NZ_CP035385_1_2487326_2485905 or NZ_CP035385_1_3870163_3868730 or NZ_CP035385_1_4301117_4299681 or NZ_CP035385_1_4646031_4644496 or NZ_CP035385_1_571692_573056 or NZ_CP035385_1_590638_589175

22. fatty aldehyde dehydrogenase, EC 1.2.1.3, 1.1.1.70
   H2O + NAD + 1-Octanal <=> 2 H+ + NADH + octanoate  (cytosol)
   Genes: NZ_CP035385_1_1187028_1185559 or NZ_CP035385_1_2208877_2210373 or NZ_CP035385_1_2261572_2263008 or NZ_CP035385_1_2487326_2485905 or NZ_CP035385_1_3870163_3868730 or NZ_CP035385_1_4301117_4299681 or NZ_CP035385_1_4646031_4644496 or NZ_CP035385_1_571692_573056 or NZ_CP035385_1_590638_589175

23. 3-Butyn-1-al:NAD+ oxidoreductase, EC 1.2.1.3, 1.1.1.70
   H2O + NAD + 3-Butyn-1-al <=> 2 H+ + NADH + 3-Butynoate  (cytosol)
   Genes: NZ_CP035385_1_1187028_1185559 or NZ_CP035385_1_2208877_2210373 or NZ_CP035385_1_2261572_2263008 or NZ_CP035385_1_2487326_2485905 or NZ_CP035385_1_3870163_3868730 or NZ_CP035385_1_4301117_4299681 or NZ_CP035385_1_4646031_4644496 or NZ_CP035385_1_571692_573056 or NZ_CP035385_1_590638_589175

Genes: NZ_CP035385_1_1187028_1185559, NZ_CP035385_1_2208877_2210373, NZ_CP035385_1_2261572_2263008, NZ_CP035385_1_2338195_2339535, NZ_CP035385_1_2487326_2485905, NZ_CP035385_1_3870163_3868730, NZ_CP035385_1_4301117_4299681, NZ_CP035385_1_4646031_4644496, NZ_CP035385_1_571692_573056, NZ_CP035385_1_590638_589175, NZ_CP035385_1_1187031_1185580, NZ_CP035385_1_2487353_2485905, NZ_CP035385_1_4301126_4299681

Subsystem: alkane oxidation